One subsystem of AGORA2 Salmonella enterica subsp enterica serovar Enteritidis str 648902 6 8, a genome-scale metabolic model of Salmonella enterica subsp enterica serovar Enteritidis str 648902 6 8, version 2.01: 6 reactions and 16 genes.

1. GTP:alpha-D-glucose-1-phosphate guanylyltransferase
   D-Glucose 1-phosphate + GTP + H+ → GDP-glucose + Diphosphate  (cytosol)
   Genes: SEEE0268_RS27080 or WP_000011576.1

2. CDP-3,6-dideoxy-D-glucose 2-epimerase
   CDP-3,6-dideoxy-D-glucose ⇌ CDP-3,6-dideoxy-D-mannose  (cytosol)
   Genes: SEEE0268_RS25815 or WP_000866685.1

3. ADP:glucose-1-phosphate adenylyltransferase
   ADP + D-Glucose 1-phosphate + H+ ⇌ ADP alpha-D-glucoside(2-) + phosphate  (cytosol)
   Genes: WP_001092251.1

4. Glucose-1-Phosphate Thymidylyltransferase, EC 2.7.7.24
   dTTP + D-Glucose 1-phosphate + H+ → dTDP-glucose(2-) + Diphosphate  (cytosol)
   Genes: SEEE0268_RS26290 or WP_000857535.1 or WP_000676080.1 or SEEE0268_RS25830

5. DTDPglucose 4, 6-Dehydratase, EC 4.2.1.46
   dTDP-glucose(2-) → dTDP-4-dehydro-6-deoxy-alpha-D-glucose(2-) + H2O  (cytosol)
   Genes: WP_000822143.1 or SEEE0268_RS26300 or SEEE0268_RS25825 or SEEE0268_RS26255 or WP_000697848.1

6. ATP:D-ribose-5-phosphate 1-phosphotransferase
   ATP + alpha-D-Ribose 5-phosphate ⇌ ADP + H+ + D-Ribose 1,5-bisphosphate  (cytosol)
   Genes: SEEE0268_RS40410 or WP_000068095.1

Genes: SEEE0268_RS27080, WP_000011576.1, SEEE0268_RS25815, WP_000866685.1, WP_001092251.1, SEEE0268_RS26290, WP_000857535.1, WP_000676080.1, SEEE0268_RS25830, SEEE0268_RS40410, WP_000068095.1, WP_000822143.1, SEEE0268_RS26300, SEEE0268_RS25825, SEEE0268_RS26255, WP_000697848.1

Subsystem: Nucleotide sugar metabolism